MetaCyc:nitrogen remobilization from senescing leaves in an organism or community that the file does not name
Subsystem of Model Exported from COBRA Toolbox (emilpaulitz/PCM), a genome-scale metabolic model of an organism or community that the file does not name. It holds 6 reactions and 4 genes.

1. L-glutamate:ferredoxin oxidoreductase (transaminating), EC 1.4.7.1
   alpha-Ketoglutarate, 2-Oxoglutarate + Glutamine + 2 H+, proton + 2 Reduced ferredoxin -> 2 Glutamate + 2 Oxidized ferredoxin  (chloroplast)
   Genes: ATBay_0_2G40510

2. L-glutamate:ferredoxin oxidoreductase (transaminating), EC 1.4.7.1
   alpha-Ketoglutarate, 2-Oxoglutarate + Glutamine + 2 H+, proton + 2 Reduced ferredoxin -> 2 Glutamate + 2 Oxidized ferredoxin  (chloroplast)
   Genes: ATBay_0_5G13020

3. L-glutamate:ferredoxin oxidoreductase (transaminating), EC 1.4.7.1
   alpha-Ketoglutarate, 2-Oxoglutarate + Glutamine + 2 H+, proton + 2 Reduced ferredoxin -> 2 Glutamate + 2 Oxidized ferredoxin  (chloroplast)
   Genes: ATBay_0_5G52120

4. acetyl-CoA:oxaloacetate C-acetyltransferase (thioester-hydrolysing), EC 2.3.3.1, 2.3.3.3, 2.3.3.5, 2.3.3.16
   H2O, water + [FA0705] CoA 2:0 [Acetyl coenzyme A] + Oxaloacetate -> H+, proton + Citrate + CoA  (chloroplast)

5. citrate hydro-lyase (cis-aconitate-forming), EC 4.2.1.3
   Citrate -> H2O, water + cis-Aconitate  (chloroplast)
   Genes: ATBay_0_2G13600

6. citrate hydro-lyase (cis-aconitate-forming) (reversible), EC 4.2.1.3
   H2O, water + cis-Aconitate -> Citrate  (chloroplast)
   Genes: ATBay_0_2G13600

Genes: ATBay_0_2G40510, ATBay_0_5G13020, ATBay_0_5G52120, ATBay_0_2G13600